Cardiolipin Biosynthesis CL(8:0/a-21:0/i-22:0/24:0) (PW375193)

Organism: Homo sapiens
Category: Metabolic

Summary:
Cardiolipin (CL) is an important component of the inner mitochondrial membrane where it constitutes about 20% of the total lipid composition. It is essential for the optimal function of numerous enzymes that are involved in mitochondrial energy metabolism (Wikipedia). Cardiolipin biosynthesis occurs mainly in the mitochondria, but there also exists an alternative synthesis route for CDP-diacylglycerol that takes place in the endoplasmic reticulum. This second route may supplement this pathway. All membrane-localized enzymes are coloured dark green in the image. First, dihydroxyacetone phosphate (or glycerone phosphate) from glycolysis is used by the cytosolic enzyme glycerol-3-phosphate dehydrogenase [NAD(+)] to synthesize sn-glycerol 3-phosphate. Second, the mitochondrial outer membrane enzyme glycerol-3-phosphate acyltransferase esterifies an acyl-group to the sn-1 position of sn-glycerol 3-phosphate to form 1-acyl-sn-glycerol 3-phosphate (lysophosphatidic acid or LPA). Third, the enzyme 1-acyl-sn-glycerol-3-phosphate acyltransferase converts LPA into phosphatidic acid (PA or 1,2-diacyl-sn-glycerol 3-phosphate) by esterifying an acyl-group to the sn-2 position of the glycerol backbone. PA is then transferred to the inner mitochondrial membrane to continue cardiolipin synthesis. Fourth, magnesium-dependent phosphatidate cytidylyltransferase catalyzes the conversion of PA into CDP-diacylglycerol. Fifth, CDP-diacylglycerol--glycerol-3-phosphate 3-phosphatidyltransferase synthesizes phosphatidylglycerophosphate (PGP). Sixth, phosphatidylglycerophosphatase and protein-tyrosine phosphatase dephosphorylates PGP to form phosphatidylglycerol (PG). Last, cardiolipin synthase catalyzes the synthesis of cardiolipin by transferring a phosphatidyl group from a second CDP-diacylglycerol to PG. It requires a divalent metal cation cofactor.

Reactions among these elements:
1. Dihydroxyacetone phosphate + NADH => Glycerol 3-phosphate + NAD; catalyst: Glycerol-3-phosphate dehydrogenase [NAD(+)], cytoplasmic (GPD1)
2. Octanoyl-CoA + Glycerol 3-phosphate => Coenzyme A + LysoPA(8:0/0:0); catalyst: Glycerol-3-phosphate acyltransferase (GPAM)
3. LysoPA(8:0/0:0) + Anteisoheneicosanoyl-CoA => Coenzyme A + PA(8:0/a-21:0); catalyst: 1-Acyl-sn-glycerol-3-phosphate acyltransferase epsilon

Proteins:
Glycerol-3-phosphate dehydrogenase [NAD(+)], cytoplasmic (GPD1, P21695); 1-Acyl-sn-glycerol-3-phosphate acyltransferase epsilon (AGPAT5, Q9NUQ2); Phosphatidate cytidylyltransferase 2 (CDS2, O95674); CDP-diacylglycerol--glycerol-3-phosphate 3-phosphatidyltransferase, mitochondrial (PGS1, Q32NB8); Phosphatidylglycerophosphatase and protein-tyrosine phosphatase 1 (PTPMT1, Q8WUK0); Cardiolipin synthase (CRLS1, Q9UJA2); Glycerol-3-phosphate acyltransferase

Genes in the diagram:
GPAM

Metabolites:
Anteisoheneicosanoyl-CoA; Coenzyme A; Cytidine monophosphate; Cytidine triphosphate; Dihydroxyacetone phosphate; Glycerol 3-phosphate; Hydrogen Ion; LysoPA(8:0/0:0); NAD; NADH; Octanoyl-CoA; PA(8:0/a-21:0); PG(16:0/16:0); Phosphate; Pyrophosphate; Water

References:
PMID 16678169, PMID 21173190, PMID 22409430, PMID 18238778